Glutathione metabolism in [Bacteroides] sp. CAG:545 (metagenomic species pangenome msp_0327)
Subsystem of Gut microbiome atlas model msp_0327, a genome-scale metabolic model of [Bacteroides] sp. CAG:545 (metagenomic species pangenome msp_0327). It holds 6 reactions.
The model file names no subsystems; reactions are grouped by the subsystem or pathway that their identifiers have in BiGG, VMH, KEGG or MetaCyc, so a group may be only a fragment of its pathway.

reaction | equation | compartment | EC | gene rule | PMID
Isocitrate:NADP+ oxidoreductase (decarboxylating) | NADP + Isocitrate → NADPH + CO2 + 2-Oxoglutarate | cytosol | 1.1.1.42 | - | -
Glutathione:hydrogen-peroxide oxidoreductase | H2O2 + 2 GSH → 2 H2O + Oxidized glutathione | cytosol | 1.11.1.9 | - | -
glutathione hydralase (periplasmic) | H2O + GSH ⇌ L-Glutamate + Cys-Gly | cytosol | 2.3.2.2, 3.4.11.4 | - | -
L-Glutamate:L-cysteine gamma-ligase (ADP-forming) | ATP + L-Glutamate + L-Cysteine → ADP + Phosphate + H+ + gamma-Glutamylcysteine | cytosol | 6.3.2.2 | - | -
membrane alanyl aminopeptidase | H2O + Cys-Gly ⇌ Glycine + L-Cysteine | cytosol | 3.4.11.2, 3.4.11.1, 3.4.11.23, 3.4.13.3 | - | -
S-adenosylmethioninamine:cadaverine 3-aminopropyltransferase | S-Adenosylmethioninamine + Cadaverine → H+ + 5-Methylthioadenosine + Aminopropylcadaverine | cytosol | 2.5.1.16 | - | -